Pathway: Biosynthesis of secondary metabolites - Microbacterium sp. PAMC21962
KEGG pathway micp01110
Organism: Microbacterium sp. PAMC21962 (Prokaryotes > Bacteria > Actinomycetota > Microbacterium)
The steps and any description are KEGG's general ones. This genome's genes are matched to them by orthology.
Only part of this genome's gene assignments is listed here.
Class: Pathway map

Reactions
* L-Glutamate <=> L-Glutamyl-tRNA(Glu). tRNA(Glu) + L-Glutamate + ATP <=> L-Glutamyl-tRNA(Glu) + Diphosphate + AMP (R05578, EC 6.1.1.17). Catalysed by glutamyl-tRNA synthetase: gltX (KY498_03810).
* Glycine <=> Ammonia. Glycine + Tetrahydrofolate + NAD+ <=> 5,10-Methylenetetrahydrofolate + Ammonia + CO2 + NADH + H+ (R01221, EC 1.4.1.27). Catalysed by dihydrolipoyl dehydrogenase: lpdA (KY498_00805), lpdA (KY498_02240).
* GTP <=> 2,5-Diamino-6-(5-phospho-D-ribosylamino)pyrimidin-4(3H)-one. GTP + 4 H2O <=> Formate + 2,5-Diamino-6-(5-phospho-D-ribosylamino)pyrimidin-4(3H)-one + 2 Orthophosphate (R00425, EC 3.5.4.25). Catalysed by 3,4-dihydroxy 2-butanone 4-phosphate synthase / GTP cyclohydrolase II: ribA (KY498_15125).
* D-Ribulose 5-phosphate <=> L-3,4-Dihydroxybutan-2-one 4-phosphate. D-Ribulose 5-phosphate <=> L-3,4-Dihydroxybutan-2-one 4-phosphate + Formate (R07281, EC 4.1.99.12). Catalysed by 3,4-dihydroxy 2-butanone 4-phosphate synthase / GTP cyclohydrolase II: ribA.
* 2-C-Methyl-D-erythritol 2,4-cyclodiphosphate <=> 1-Hydroxy-2-methyl-2-butenyl 4-diphosphate. 2-C-Methyl-D-erythritol 2,4-cyclodiphosphate + 2 Reduced ferredoxin <=> 1-Hydroxy-2-methyl-2-butenyl 4-diphosphate + H2O + 2 Oxidized ferredoxin (R08689, EC 1.17.7.1). Catalysed by (E)-4-hydroxy-3-methylbut-2-enyl-diphosphate synthase: ispG (KY498_16195).
* 2-C-Methyl-D-erythritol 2,4-cyclodiphosphate <=> 1-Hydroxy-2-methyl-2-butenyl 4-diphosphate. 1-Hydroxy-2-methyl-2-butenyl 4-diphosphate + H2O + Oxidized flavodoxin <=> 2-C-Methyl-D-erythritol 2,4-cyclodiphosphate + Reduced flavodoxin (R10859, EC 1.17.7.3). Catalysed by (E)-4-hydroxy-3-methylbut-2-enyl-diphosphate synthase: ispG.
* (2S,4S)-4-Hydroxy-2,3,4,5-tetrahydrodipicolinate <=> 2,3,4,5-Tetrahydrodipicolinate. 2,3,4,5-Tetrahydrodipicolinate + NAD+ + H2O <=> (2S,4S)-4-Hydroxy-2,3,4,5-tetrahydrodipicolinate + NADH + H+ (R04198, EC 1.17.1.8). Catalysed by 4-hydroxy-tetrahydrodipicolinate reductase: dapB (KY498_00080).
* (2S,4S)-4-Hydroxy-2,3,4,5-tetrahydrodipicolinate <=> 2,3,4,5-Tetrahydrodipicolinate. 2,3,4,5-Tetrahydrodipicolinate + NADP+ + H2O <=> (2S,4S)-4-Hydroxy-2,3,4,5-tetrahydrodipicolinate + NADPH + H+ (R04199, EC 1.17.1.8). Catalysed by 4-hydroxy-tetrahydrodipicolinate reductase: dapB.
* LL-2,6-Diaminoheptanedioate <=> meso-2,6-Diaminoheptanedioate (R02735, EC 5.1.1.7). Catalysed by diaminopimelate epimerase: dapF (KY498_00185).
* 2-Dehydro-3-deoxy-D-arabino-heptonate 7-phosphate <=> 3-Dehydroquinate. 2-Dehydro-3-deoxy-D-arabino-heptonate 7-phosphate <=> 3-Dehydroquinate + Orthophosphate (R03083, EC 4.2.3.4). Catalysed by 3-dehydroquinate synthase: aroB (KY498_01860).
* L-Citrulline <=> N-(L-Arginino)succinate. ATP + L-Citrulline + L-Aspartate <=> AMP + Diphosphate + N-(L-Arginino)succinate (R01954, EC 6.3.4.5). Catalysed by argininosuccinate synthase: argG (KY498_12370).
* dTDP-glucose <=> dTDP-4-oxo-6-deoxy-D-glucose. dTDP-glucose <=> dTDP-4-oxo-6-deoxy-D-glucose + H2O (R06513, EC 4.2.1.46). Catalysed by dTDP-glucose 4,6-dehydratase: rfbB (KY498_15450).
* Acetate <=> Acetyl-CoA. ATP + Acetate + CoA <=> AMP + Diphosphate + Acetyl-CoA (R00235, EC 6.2.1.1). Catalysed by acetyl-CoA synthetase: acs (KY498_07235).
* Pyruvate <=> Phosphoenolpyruvate. ATP + Pyruvate <=> ADP + Phosphoenolpyruvate (R00200, EC 2.7.1.40). Catalysed by pyruvate kinase: pyk (KY498_01670).
* Pyruvate <=> Acetyl-CoA. Pyruvate + CoA + NAD+ <=> Acetyl-CoA + CO2 + NADH + H+ (R00209, EC 1.2.1.104). Catalysed by dihydrolipoyl dehydrogenase: lpdA.
* Dopamine <=> 3,4-Dihydroxyphenylacetaldehyde. Dopamine + H2O + Oxygen <=> 3,4-Dihydroxyphenylacetaldehyde + Ammonia + Hydrogen peroxide (R04300, EC 1.4.3.21). Catalysed by primary-amine oxidase: KY498_07415.
* 2-Oxoglutarate <=> Succinyl-CoA. 2-Oxoglutarate + CoA + NAD+ <=> Succinyl-CoA + CO2 + NADH + H+ (R08549, EC 1.2.1.105). Catalysed by dihydrolipoyl dehydrogenase: lpdA.
* L-Serine <=> Pyruvate. L-Serine <=> Pyruvate + Ammonia (R00220, EC 4.3.1.19). Catalysed by threonine dehydratase: ilvA (KY498_05125).
* N-Acetyl-L-glutamate 5-semialdehyde <=> N-Acetyl-L-glutamate 5-phosphate. N-Acetyl-L-glutamate 5-semialdehyde + Orthophosphate + NADP+ <=> N-Acetyl-L-glutamate 5-phosphate + NADPH + H+ (R03443, EC 1.2.1.38). Catalysed by N-acetyl-gamma-glutamyl-phosphate reductase: argC (KY498_00365).
* N-Methylputrescine <=> 1-Methylpyrrolinium. N-Methylputrescine + Oxygen + H+ <=> 1-Methylpyrrolinium + Hydrogen peroxide + Ammonia (R04027, EC 1.4.3.21). Catalysed by primary-amine oxidase: KY498_07415.
* 2-Oxoadipate <=> Glutaryl-CoA. 2-Oxoadipate + CoA + NAD+ <=> Glutaryl-CoA + CO2 + NADH + H+ (R01933, EC 1.2.1.-). Catalysed by dihydrolipoyl dehydrogenase: lpdA.
* D-Glucose 1-phosphate <=> alpha-D-Glucose 6-phosphate (R00959, EC 5.4.2.2). Catalysed by phosphoglucomutase: pgm (KY498_09270).
* 6-Phospho-D-gluconate <=> D-Ribulose 5-phosphate. 6-Phospho-D-gluconate + NADP+ <=> D-Ribulose 5-phosphate + CO2 + NADPH + H+ (R01528, EC 1.1.1.44). Catalysed by 6-phosphogluconate dehydrogenase: gndA (KY498_05320).
* 6-Phospho-D-gluconate <=> D-Ribulose 5-phosphate. 6-Phospho-D-gluconate + NAD+ <=> D-Ribulose 5-phosphate + CO2 + NADH + H+ (R10221, EC 1.1.1.343). Catalysed by 6-phosphogluconate dehydrogenase: gndA.
* D-Glucose 1-phosphate <=> D-Glucose 6-phosphate (R08639, EC 5.4.2.2). Catalysed by phosphoglucomutase: pgm.
* Starch <=> D-Glucose 1-phosphate. Starch + Orthophosphate <=> Amylose + D-Glucose 1-phosphate (R02111, EC 2.4.1.1). Catalysed by 4-alpha-glucanotransferase: malQ (KY498_11955).
* Succinate <=> Succinyl-CoA. ATP + Succinate + CoA <=> ADP + Orthophosphate + Succinyl-CoA (R00405, EC 6.2.1.5). Catalysed by succinyl-CoA synthetase alpha subunit: sucD (KY498_14635); succinyl-CoA synthetase beta subunit: sucC (KY498_14630).
* L-Threonine <=> 2-Oxobutanoate. L-Threonine <=> 2-Oxobutanoate + Ammonia (R00996, EC 4.3.1.19). Catalysed by threonine dehydratase: ilvA.
* Cadaverine <=> 5-Aminopentanal. Cadaverine + H2O + Oxygen <=> 5-Aminopentanal + Ammonia + Hydrogen peroxide (R06740, EC 1.4.3.21). Catalysed by primary-amine oxidase: KY498_07415.
* Xanthosine 5'-phosphate <=> Xanthine. Xanthosine 5'-phosphate + Diphosphate <=> Xanthine + 5-Phospho-alpha-D-ribose 1-diphosphate (R02142, EC 2.4.2.8). Catalysed by hypoxanthine phosphoribosyltransferase: hpt (KY498_13050).
* Ethanol <=> Acetaldehyde. Ethanol + NAD+ <=> Acetaldehyde + NADH + H+ (R00754, EC 1.1.1.1). Catalysed by acetaldehyde dehydrogenase / alcohol dehydrogenase: adhE (KY498_00745).
* 5'-Phosphoribosyl-N-formylglycinamide <=> 2-(Formamido)-N1-(5'-phosphoribosyl)acetamidine. ATP + 5'-Phosphoribosyl-N-formylglycinamide + L-Glutamine + H2O <=> ADP + Orthophosphate + 2-(Formamido)-N1-(5'-phosphoribosyl)acetamidine + L-Glutamate (R04463, EC 6.3.5.3). Catalysed by phosphoribosylformylglycinamidine synthase subunit PurL: purL (KY498_12470).
* 2-(Formamido)-N1-(5'-phosphoribosyl)acetamidine <=> Aminoimidazole ribotide. ATP + 2-(Formamido)-N1-(5'-phosphoribosyl)acetamidine <=> ADP + Orthophosphate + Aminoimidazole ribotide (R04208, EC 6.3.3.1). Catalysed by phosphoribosylformylglycinamidine cyclo-ligase: purM (KY498_12610).
* Enzyme N6-(dihydrolipoyl)lysine + NAD+ <=> Enzyme N6-(lipoyl)lysine + NADH + H+ (R07618, EC 1.8.1.4). Catalysed by dihydrolipoyl dehydrogenase: lpdA.

Modules complete in this genome
* Ornithine-ammonia cycle (M00978)
